A KEGG organism pathway
Organism: Corynebacterium pseudotuberculosis I19 (Prokaryotes > Bacteria > Actinomycetota > Corynebacterium)
Projected from a reference pathway through KEGG orthologs, so not all of it need apply to this organism.

[Reaction sequence 1]
1. D-Galactose <=> alpha-D-Galactose (R10619, EC 5.1.3.3). Catalysed by aldose 1-epimerase: CPI19_07470.
2. alpha-D-Galactose => alpha-D-Galactose 1-phosphate. ATP + alpha-D-Galactose <=> ADP + alpha-D-Galactose 1-phosphate (R01092, EC 2.7.1.6). Catalysed by galactokinase: CPI19_04035, galK (CPI19_07450).
3. alpha-D-Galactose 1-phosphate + UDP-glucose <=> UDP-alpha-D-galactose + D-Glucose 1-phosphate. UDP-glucose + alpha-D-Galactose 1-phosphate <=> D-Glucose 1-phosphate + UDP-alpha-D-galactose (R00955, EC 2.7.7.12). Catalysed by UDPglucose--hexose-1-phosphate uridylyltransferase: galT (CPI19_07455).
4. UDP-alpha-D-galactose <=> UDP-glucose. UDP-glucose <=> UDP-alpha-D-galactose (R00291, EC 5.1.3.2). Catalysed by UDP-glucose 4-epimerase: galE (CPI19_05365).

[Further reactions]
- UDP-alpha-D-galactose <=> UDP-alpha-D-galactofuranose (R00505, EC 5.4.99.9). Catalysed by UDP-galactopyranose mutase: glf (CPI19_09955).
- D-Tagatose 6-phosphate <=> D-Tagatose 1,6-bisphosphate. D-Tagatose 6-phosphate + ATP <=> D-Tagatose 1,6-bisphosphate + ADP (R03236, EC 2.7.1.11). Catalysed by ATP-dependent phosphofructokinase / diphosphate-dependent phosphofructokinase: CPI19_07100.
- alpha-D-Glucose <=> alpha-D-Glucose 6-phosphate. ATP + alpha-D-Glucose <=> ADP + alpha-D-Glucose 6-phosphate (R01786, EC 2.7.1.2). Catalysed by glucokinase: CPI19_04375, CPI19_10420.
- Sucrose => D-Glucose + D-Fructose. Sucrose + H2O <=> D-Fructose + D-Glucose (R00801, EC 3.2.1.26). Catalysed by beta-fructofuranosidase: CPI19_07570.
- Raffinose => Melibiose. Raffinose + H2O <=> Melibiose + D-Fructose (R02410, EC 3.2.1.26). Catalysed by beta-fructofuranosidase: CPI19_07570.
- Stachyose => D-Gal alpha 1->6D-Gal alpha 1->6D-Glucose. Stachyose + H2O <=> D-Gal alpha 1->6D-Gal alpha 1->6D-Glucose + D-Fructose (R03635, EC 3.2.1.26). Catalysed by beta-fructofuranosidase: CPI19_07570.
- D-Glucose 1-phosphate <=> UDP-glucose. UTP + D-Glucose 1-phosphate <=> Diphosphate + UDP-glucose (R00289, EC 2.7.7.9). Catalysed by UTP--glucose-1-phosphate uridylyltransferase: CPI19_08160.
- D-Glucose 1-phosphate <=> alpha-D-Glucose 6-phosphate (R00959, EC 5.4.2.2). Catalysed by phosphoglucomutase: CPI19_03000.

The pathway described above: Galactose metabolism - Corynebacterium pseudotuberculosis I19
KEGG pathway cpx00052
Class: Metabolism > Carbohydrate metabolism

[Modules complete in this genome]
- Galactose degradation, Leloir pathway, galactose => alpha-D-glucose-1P (M00632)
- UDP-Gal biosynthesis, Gal => UDP-Gal (M00554)
- UDP-Galf biosynthesis, UDP-Glc => UDP-Galf (M01004)
